Burkholderia.gladioli_3_model (LanCong07/maize): Alternate Carbon Metabolism
Organism: Burkholderia gladioli
29 reactions and 10 genes.
The model file names no subsystems; reactions are grouped by the subsystem or pathway that their identifiers have in BiGG, VMH, KEGG or MetaCyc, so a group may be only a fragment of its pathway.

reaction | equation | compartment | EC | gene rule | PMID
ALCD19: Alcohol dehydrogenase (glycerol) | D-Glyceraldehyde + H+ + NADH <=> Glycerol + NAD+ | cytosol | 1.1.1.21, 1.1.1.72 | bin4_fa_30 | -
ALDD19xr: Aldehyde dehydrogenase (phenylacetaldehyde, NAD) | H2O + NAD+ + Phenylacetaldehyde <=> 2 H+ + NADH + Phenylacetic acid | cytosol | 1.2.1.39, 1.2.1.5 | bin4_fa_30 | -
PACCOAL: Phenylacetate-CoA ligase | ATP + CoA + Phenylacetic acid => AMP + Phenylacetyl-CoA + Diphosphate | cytosol | 6.2.1.30 | bin4_fa_9 | -
PACOAT: Phenylacetyl-CoA thioesterase | H2O + Phenylacetyl-CoA => CoA + H+ + Phenylacetic acid | cytosol | - | - | -
ALDD2x: Aldehyde dehydrogenase (acetaldehyde, NAD) | Acetaldehyde + H2O + NAD+ => Acetate + 2 H+ + NADH | cytosol | 1.2.1.3, 1.2.1.5 | bin4_fa_30 | -
ALDD2y: Aldehyde dehydrogenase (acetaldehyde, NADP) | Acetaldehyde + H2O + NADP+ => Acetate + 2 H+ + NADPH | cytosol | 1.2.1.-, 1.2.1.4, 1.2.1.5 | bin4_fa_30 | -
ALDD3y: Aldehyde dehydrogenase (propanal, NADP) | H2O + NADP+ + Propanal => 2 H+ + NADPH + Propionate (n-C3:0) | cytosol | - | bin4_fa_30 | -
ACCOAL: Acetate-CoA ligase (ADP-forming) | ATP + CoA + Propionate (n-C3:0) => ADP + Phosphate + Propanoyl-CoA | cytosol | 6.2.1.13 | - | -
PCNO: Propanoyl-CoA:NADP+ 2-oxidoreductase | NADP+ + Propanoyl-CoA <=> H+ + NADPH + Propenoyl-CoA | cytosol | 1.3.1.-, 1.3.1.84 | - | -
PPCSCT: Propanoyl-CoA: succinate CoA-transferase | Propanoyl-CoA + Succinate => Propionate (n-C3:0) + Succinyl-CoA | cytosol | 2.8.3.1 | bin4_fa_40 | -
PTA2: Phosphate acetyltransferase | Phosphate + Propanoyl-CoA => CoA + Propanoyl phosphate | cytosol | 2.3.1.222, 2.3.1.8 | bin4_fa_10 | -
ALTRH: Altronate hydrolase | D-Altronate => 2-Dehydro-3-deoxy-D-gluconate + H2O | cytosol | 4.2.1.7 | bin4_fa_36 | -
DDGLK: 2-dehydro-3-deoxygluconokinase | 2-Dehydro-3-deoxy-D-gluconate + ATP => 2-Dehydro-3-deoxy-D-gluconate 6-phosphate + ADP + H+ | cytosol | 2.7.1.178, 2.7.1.45 | - | -
BUTCT: Acetyl-CoA:butyrate-CoA transferase | Acetyl-CoA + Butyrate (n-C4:0) => Acetate + Butanoyl-CoA | cytosol | 2.8.3.8 | - | -
FCLPA: L-fuculose 1-phosphate aldolase | L-Fuculose 1-phosphate <=> Dihydroxyacetone phosphate + L-Lactaldehyde | cytosol | 4.1.2.17 | - | -
LCADi: Lactaldehyde dehydrogenase | H2O + L-Lactaldehyde + NAD+ => 2 H+ + L-Lactate + NADH | cytosol | 1.2.1.22 | bin4_fa_30 | -
LCARS: Lacaldehyde reductase (S-propane-1,2-diol forming) | H+ + L-Lactaldehyde + NADH <=> (S)-Propane-1,2-diol + NAD+ | cytosol | 1.1.1.77 | - | -
G3PT: Glycerol-3-phosphatase | Glycerol 3-phosphate + H2O => Glycerol + Phosphate | cytosol | 3.1.3.2, 3.1.3.21 | - | -
GALCTD: Galactarate dehydratase | D-Galactarate => 5-Dehydro-4-deoxy-D-glucarate + H2O | cytosol | 4.2.1.42 | bin4_fa_21 | -
GLYCTO4: Glycolate oxidase | 2-Demethylmenaquinone 8 + Glycolate => 2-Demethylmenaquinol 8 + Glyoxylate | cytosol | - | - | -
HXCT: Acetyl-CoA:hexanoate-CoA transferase | Acetyl-CoA + Hexanoate (n-C6:0) => Acetate + Hexanoyl-CoA (n-C6:0CoA) | cytosol | 2.8.3.8 | - | -
MCITD: 2-methylcitrate dehydratase | 2-Methylcitrate => Cis-2-Methylaconitate + H2O | cytosol | 4.2.1.79 | - | -
MICITDr: 2-methylisocitrate dehydratase | Cis-2-Methylaconitate + H2O <=> Methylisocitrate | cytosol | 4.2.1.99 | bin4_fa_48 or bin4_fa_51 | -
MOTS1: Maltooligosyltrehalose synthase (maltotetraose) | Maltotetraose => Maltosyltrehalose | cytosol | - | - | -
MOTH1: Maltooligosyltrehalose trehalohydrolase (maltosyltrehalose) | H2O + Maltosyltrehalose => Maltose + Trehalose | cytosol | - | - | -
MTI: Maltose trehalose isomerase | Trehalose <=> Maltose | cytosol | 5.4.99.16 | bin4_fa_4 | -
PPM: Phosphopentomutase | Alpha-D-Ribose 1-phosphate <=> Alpha-D-Ribose 5-phosphate | cytosol | 5.4.2.2, 5.4.2.7 | - | -
TAGURr: Tagaturonate reductase | D-Altronate + NAD+ <=> H+ + NADH + D-Tagaturonate | cytosol | 1.1.1.58 | - | -
VCOAD: Acyl-CoA dehydrogenase (pentanoyl-CoA) | FAD + Pentanoyl-CoA <=> FADH2 + Pent-2-enoyl-CoA | cytosol | - | bin4_fa_11 | -

Genes: bin4_fa_30, bin4_fa_36, bin4_fa_21, bin4_fa_48, bin4_fa_51, bin4_fa_4, bin4_fa_9, bin4_fa_40, bin4_fa_10, bin4_fa_11